AGORA2 Lactobacillus rhamnosus LRHMDP2: Folate metabolism
Organism: Lactobacillus rhamnosus LRHMDP2
19 reactions and 20 genes.
Reactions are grouped by the subsystem they have in other AGORA2 strains.

reaction | equation | compartment | EC | gene rule | PMID
5-Formyltetrahydrofolate:L-glutamate N-formiminotransferase | 5-formyltetrahydrofolate(2-) + L-glutamate <=> H+ + N-Formyl-L-glutamate + 5,6,7,8-Tetrahydrofolate | cytoplasm | - | LRHMDP2_RS09285 or WP_005715483.1 | -
Dihydrofolate Reductase | 7,8-Dihydrofolate + H+ + NADPH <=> NADP+ + 5,6,7,8-Tetrahydrofolate | cytoplasm | 1.5.1.3 | 1203258.5.1009_12.peg | -
TetrahydrofolateL-glutamate gamma-ligase (ADP-forming) | ATP + L-glutamate + 5,6,7,8-Tetrahydrofolate => ADP + H+ + phosphate + Tetrahydrofolyl-[Glu](2) | cytoplasm | 6.3.2.17 | 1203258.5.1144_11_19.peg | -
Formate-Tetrahydrofolate Ligase | ATP + Formate + 5,6,7,8-Tetrahydrofolate => 10-Formyltetrahydrofolate + ADP + phosphate | cytoplasm | 6.3.2.17 | LRHMDP2_RS02205 or WP_005716942.1 | -
Folylpolyglutamate Synthetase (10Fthf) | 10-Formyltetrahydrofolate + ATP + 4 L-glutamate => 10-formyltetrahydrofolate-[Glu](5) + ADP + 3 H2O + H+ + phosphate | cytoplasm | 6.3.2.17 | LRHMDP2_RS07940 and LRHMDP2_RS07940 | -
Methenyltetrahydrofolate Cyclohydrolase | H2O + 5,10-Methenyltetrahydrofolate <=> 10-Formyltetrahydrofolate + H+ | cytoplasm | 3.5.4.9 | WP_005716942.1 or LRHMDP2_RS02205 or (LRHMDP2_RS09220 and LRHMDP2_RS09220) | -
Glutamate formiminotransferase (EC 2.1.2.5) @ Glutamate formyltransferase | 5-Formiminotetrahydrofolate + L-glutamate <=> N-Formimidoyl-L-glutamate + H+ + 5,6,7,8-Tetrahydrofolate | cytoplasm | 2.1.2.5 | LRHMDP2_RS09285 or WP_005715483.1 | -
Glycine Cleavage System | Glycine + NAD+ + 5,6,7,8-Tetrahydrofolate => CO2 + 5,10-Methylenetetrahydrofolate + NADH + Ammonium | cytoplasm | 2.1.2.10 | LRHMDP2_RS00395 or WP_005717364.1 | -
methylenetetrahydrofolate reductase NADPH2 | 5-Methyltetrahydrofolate + NADP+ <=> 2 H+ + 5,10-Methylenetetrahydrofolate + NADPH | cytoplasm | 1.5.1.20 | LRHMDP2_RS11945 or WP_005715070.1 | -
Methylenetetrahydrofolate Dehydrogenase (NADP) | 5,10-Methylenetetrahydrofolate + NADP+ <=> 5,10-Methenyltetrahydrofolate + NADPH | cytoplasm | 1.5.1.5 | LRHMDP2_RS09220 and LRHMDP2_RS09220 | -
aminomethyltransferase | 5-formyltetrahydrofolate(2-) + H+ <=> H2O + 5,10-Methenyltetrahydrofolate | cytoplasm | - | WP_005717364.1 or LRHMDP2_RS00395 | -
rxn03005 | N2-Formyl-N1-(5-phospho-D-ribosyl)glycinamide + 2 H+ + 5,6,7,8-Tetrahydrofolate <=> N1-(5-Phospho-D-ribosyl)glycinamide + H2O + 5,10-Methenyltetrahydrofolate | cytoplasm | - | WP_005717364.1 or LRHMDP2_RS00395 | -
alkaline phosphatase (Dihydroneopterin) | 7,8-dihydroneopterin 3-triphosphate(4-) + 3 H2O => Dihydroneopterin + 2 H+ + 3 phosphate | cytoplasm | 3.1.3.1 | WP_005686195.1 | -
dihydroneopterin aldolase | Dihydroneopterin => 2-Amino-4-hydroxy-6-hydroxymethyl-7,8-dihydropteridine + glycolaldehyde | cytoplasm | 4.1.2.25 | - | -
dihydropteroate synthase | 2-Amino-4-hydroxy-6-hydroxymethyl-7,8-dihydropteridine + 4-Aminobenzoate => Dihydropteroate + H2O | cytoplasm | 2.5.1.15 | - | -
dihydrofolate synthase | ATP + Dihydropteroate + L-glutamate => ADP + 7,8-Dihydrofolate + H+ + phosphate | cytoplasm | 6.3.2.12 | 1203258.5.1144_11_19.peg | -
dihydrofolate reductase | 7,8-Dihydrofolate + NADP+ <=> Folate + NADPH | cytoplasm | 1.5.1.3 | WP_005686414.1 or LRHMDP2_RS08555 | -
Meso-diaminopimelate D-dehydrogenase | meso-2,6-Diaminoheptanedioate + H2O + NADP+ <=> H+ + L-2-Amino-6-oxopimelate + NADPH + Ammonium | cytoplasm | 1.4.1.16 | 1203258.5.1852.peg | -
5-Formethyltetrahydrofolate Cyclo-Ligase | 5-formyltetrahydrofolate(2-) + ATP => ADP + 5,10-Methenyltetrahydrofolate + phosphate | cytoplasm | 6.3.3.2 | WP_005715173.1 or LRHMDP2_RS11415 or EL173_RS14780 [WP_005714251.1] or WP_005715366.1 | -